phosphatidylethanolamine biosynthesis I in an organism or community that the file does not name
Subsystem of GCA_000011065.1 (dienerlab/2026_strain_course), a genome-scale metabolic model of an organism or community that the file does not name. It holds 17 reactions and 1 gene.

1. Phsophatidyl-L-serine carboxy-lyase (rxn06090_c0), EC 4.1.1.65
   H+ + ps_BS → CO2 + Phosphatidylethanolamine  (cytosol)
   Genes: AE015928_1_2290

2. Phosphatidylserine decarboxylase (n-C12:0) (rxn09197_c0), EC 4.1.1.65
   2 H+ + phosphatidylserine didodecanoyl → CO2 + phosphatidylethanolamine didodecanoyl  (cytosol)
   Genes: AE015928_1_2290

3. Phosphatidylserine decarboxylase (n-C14:0) (rxn09198_c0), EC 4.1.1.65
   2 H+ + phosphatidylserine ditetradecanoyl → CO2 + phosphatidylethanolamine ditetradecanoyl  (cytosol)
   Genes: AE015928_1_2290

4. Phosphatidylserine decarboxylase (n-C14:1) (rxn09199_c0), EC 4.1.1.65
   2 H+ + phosphatidylserine ditetradec-7-enoyl → CO2 + phosphatidylethanolamine ditetradec-7-enoyl  (cytosol)
   Genes: AE015928_1_2290

5. Phosphatidylserine decarboxylase (n-C16:0) (rxn09200_c0), EC 4.1.1.65
   2 H+ + phosphatidylserine dihexadecanoyl → CO2 + phosphatidylethanolamine dihexadecanoyl  (cytosol)
   Genes: AE015928_1_2290

6. Phosphatidylserine decarboxylase (n-C16:1) (rxn09201_c0), EC 4.1.1.65
   2 H+ + phosphatidylserine dihexadec-9-enoyl → CO2 + phosphatidylethanolamine dihexadec-9enoyl  (cytosol)
   Genes: AE015928_1_2290

7. Phosphatidylserine decarboxylase (n-C18:0) (rxn09202_c0), EC 4.1.1.65
   2 H+ + phosphatidylserine dioctadecanoyl → CO2 + phosphatidylethanolamine dioctadecanoyl  (cytosol)
   Genes: AE015928_1_2290

8. Phosphatidylserine decarboxylase (n-C18:1) (rxn09203_c0), EC 4.1.1.65
   2 H+ + phosphatidylserine dioctadec-11-enoyl → CO2 + phosphatidylethanolamine dioctadec-11-enoyl  (cytosol)
   Genes: AE015928_1_2290

9. Phosphatidylserine decarboxylase (Ecoli) (rxn10110_c0), EC 4.1.1.65
   H+ + phosphatidylserine (Ecoli) → CO2 + Phosphatidylethanolamine (Ecoli)  (cytosol)
   Genes: AE015928_1_2290

10. isoheptadecanoyl-phosphatidylserine decarboxylase (rxn10232_c0), EC 4.1.1.65
   2 H+ + Diisoheptadecanoylphosphatidylserine ⇌ CO2 + Diisoheptadecanoylphosphatidylethanolamine  (cytosol)
   Genes: AE015928_1_2290

11. anteisoheptadecanoyl-phosphatidylserine decarboxylase (rxn10233_c0), EC 4.1.1.65
   2 H+ + Dianteisoheptadecanoylphosphatidylserine ⇌ CO2 + Dianteisoheptadecanoylphosphatidylethanolamine  (cytosol)
   Genes: AE015928_1_2290

12. isotetradecanoyl-phosphatidylserine decarboxylase (rxn10234_c0), EC 4.1.1.65
   2 H+ + Diisotetradecanoylphosphatidylserine ⇌ CO2 + Diisotetradecanoylphosphatidylethanolamine  (cytosol)
   Genes: AE015928_1_2290

13. isopentadecanoyl-phosphatidylserine decarboxylase (rxn10235_c0), EC 4.1.1.65
   2 H+ + Diisopentadecanoylphosphatidylserine ⇌ CO2 + Diisopentadecanoylphosphatidylethanolamine  (cytosol)
   Genes: AE015928_1_2290

14. anteisopentadecanoyl-phosphatidylserine decarboxylase (rxn10236_c0), EC 4.1.1.65
   2 H+ + Dianteisopentadecanoylphosphatidylserine ⇌ CO2 + Dianteisopentadecanoylphosphatidylethanolamine  (cytosol)
   Genes: AE015928_1_2290

15. isohexadecanoyl-phosphatidylserine decarboxylase (rxn10237_c0), EC 4.1.1.65
   2 H+ + Diisohexadecanoylphosphatidylserine ⇌ CO2 + Diisohexadecanoylphosphatidylethanolamine  (cytosol)
   Genes: AE015928_1_2290

16. archaetidylserine decarboxylase (rxn10440_c0), EC 4.1.1.65
   H+ + 2,3-O-phytanyl-sn-glycero-1-phosphoserine → CO2 + 2,3-O-phytanyl-sn-glycero-1-phosphoethanolamine  (cytosol)
   Genes: AE015928_1_2290

17. hydroxyarchaetidylserine decarboxylase (rxn10553_c0), EC 4.1.1.65
   H+ + 2-O-(3’-hydroxy)phytanyl-3-O-phytanyl-sn-glycero-l-phosphoserine → CO2 + 2-O-(3’-hydroxy)phytanyl-3-O-phytanyl-sn-glycero-l-phosphoethanolamine  (cytosol)
   Genes: AE015928_1_2290